One subsystem of output_orthofinder_from_IAI1 (PaulineGHG/aucomana), a genome-scale metabolic model of an organism or community that the file does not name: 10 reactions and 9 genes.

- CDP + a reduced thioredoxin -> dCDP + an oxidized thioredoxin + H2O in the cytosol. ribonucleoside-diphosphate reductase 2, encoded by (EC042_2874) or (EC042_2475) or (EC042_2873) or (EC042_2474).
- CDP + a reduced NrdH glutaredoxin-like protein -> dCDP + an oxidized NrdH glutaredoxin-like protein + H2O in the cytosol. ribonucleoside-diphosphate reductase 2, encoded by (EC042_2874) or (EC042_2475) or (EC042_2873) or (EC042_2474).
- UDP + a reduced NrdH glutaredoxin-like protein -> dUDP + an oxidized NrdH glutaredoxin-like protein + H2O in the cytosol. ribonucleoside-diphosphate reductase 2, encoded by (EC042_2874) or (EC042_2475) or (EC042_2873) or (EC042_2474).
- formate + CTP + H+ -> dCTP + CO2 + H2O in the cytosol. anaerobic ribonucleoside-triphosphate reductase, encoded by EC042_4716.
- H+ + dCTP + H2O -> ammonium + dUTP in the cytosol. 2'-deoxycytidine 5'-triphosphate deaminase, encoded by EC042_2303.
- dUTP + H2O -> H+ + dUMP + diphosphate in the cytosol. deoxyuridinetriphosphatase, encoded by EC042_3946.
- a 5,10-methylenetetrahydrofolate + dUMP -> dTMP + a 7,8-dihydrofolate in the cytosol. thymidylate synthetase, encoded by EC042_3024.
- ATP + dTMP -> ADP + dTDP in the cytosol. thymidylate kinase, encoded by EC042_1168.
- formate + UTP + H+ -> dUTP + CO2 + H2O in the cytosol. anaerobic ribonucleoside-triphosphate reductase, encoded by EC042_4716.
- UDP + a reduced thioredoxin -> dUDP + an oxidized thioredoxin + H2O in the cytosol. ribonucleoside-diphosphate reductase 2, encoded by (EC042_2874) or (EC042_2475) or (EC042_2873) or (EC042_2474).

Subsystem: superpathway of pyrimidine deoxyribonucleotides de novo biosynthesis (E. coli)